One subsystem of Gut microbiome atlas model msp_0458, a genome-scale metabolic model of Catenibacterium mitsuokai (metagenomic species pangenome msp_0458): 3 reactions.
The model file names no subsystems; reactions are grouped by the subsystem or pathway that their identifiers have in BiGG, VMH, KEGG or MetaCyc, so a group may be only a fragment of its pathway.

reaction | equation | compartment | EC | gene rule | PMID
D-Fructose-6-phosphate D-erythrose-4-phosphate-lyase | Phosphate + H+ + D-fructose-6-phosphate → H2O + Acetylphosphate + D-Erythrose4-phosphate | cytosol | 4.1.2.9, 4.1.2.22 | - | -
D-Fructose 6-phosphate:D-glyceraldehyde-3-phosphate glycolaldehyde | D-fructose-6-phosphate + Glyceraldehyde3-phosphate ⇌ D-Xylulose5-phosphate + D-Erythrose4-phosphate | cytosol | 2.2.1.1 | - | -
Sedoheptulose 1,7-bisphosphate D-glyceraldehyde-3-phosphate-lyase | Sedoheptulose 1,7-bisphosphate ⇌ Glycerone-phosphate + D-Erythrose4-phosphate | cytosol | 4.1.2.13 | - | -

Subsystem: Carbon fixation in photosynthetic organisms